Ubiquinone and other terpenoid-quinone biosynthesis in Latilactobacillus curvatus CRL 705
Subsystem of Lactobacillus curvatus CRL 705 (Tjmoutinho/Lactobacillus), a genome-scale metabolic model of Latilactobacillus curvatus CRL 705. It holds 6 reactions.
The model file names no subsystems; reactions are grouped by the subsystem or pathway that their identifiers have in BiGG, VMH, KEGG or MetaCyc, so a group may be only a fragment of its pathway.

1. rxn03397_c, EC 2.1.1.201
   S-Adenosyl-L-methionine + 2-Octaprenyl-6-methoxy-1,4-benzoquinone => S-Adenosyl-homocysteine + H+ + 2-Octaprenyl-3-methyl-6-methoxy-1,4-benzoquinone  (cytosol)

2. 2-Octaprenyl-3-methyl-6-methoxy-1,4-benzoquinone ,NADPH2:oxygen oxidoreductase (rxn04139_c), EC 1.14.13.-
   NADPH + O2 + H+ + 2-Octaprenyl-3-methyl-6-methoxy-1,4-benzoquinone => H2O + NADP + 2-Octaprenyl-3-methyl-5-hydroxy-6-methoxy-1,4-benzoquinone  (cytosol)

3. 3-demethylubiquinone-9 3-o-methyltransferase (rxn11946_c), EC 2.1.1.64
   S-Adenosyl-L-methionine + 2-Octaprenyl-3-methyl-5-hydroxy-6-methoxy-1,4-benzoquinone => S-Adenosyl-homocysteine + H+ + Ubiquinone-8  (cytosol)

4. all-trans-octaprenyl-diphosphate:4-hydroxybenzoate 3-octaprenyltransferase (rxn03893_c), EC 2.5.1.-, 2.5.1.39
   4-Hydroxybenzoate + Farnesylfarnesylgeraniol => PPi + H+ + 3-Octaprenyl-4-hydroxybenzoate  (cytosol)

5. 3-octaprenyl-4-hydroxybenzoate carboxy-lyase (rxn03393_c), EC 4.1.1.-
   H+ + 3-Octaprenyl-4-hydroxybenzoate => CO2 + 2-Octaprenylphenol  (cytosol)

6. S-adenosyl-L-methionine:3-(all-trans-octaprenyl)benzene-1,2-diol 2-O-methyltransferase (rxn03395_c), EC 2.1.1.222
   S-Adenosyl-L-methionine + 2-Octaprenyl-6-hydroxyphenol => S-Adenosyl-homocysteine + H+ + 2-Octaprenyl-6-methoxyphenol  (cytosol)